A KEGG organism pathway
Organism: Thermotoga petrophila RKU-1 (Prokaryotes > Bacteria > Thermotogota > Thermotoga)
The steps and any description are KEGG's general ones. This genome's genes are matched to them by orthology.

Reaction sequence 1
Step 1: Acetyl-CoA <=> Acetyl phosphate. Acetyl-CoA + Orthophosphate <=> CoA + Acetyl phosphate (R00230, EC 2.3.1.8). Catalysed by phosphate acetyltransferase: Tpet_1615; putative phosphotransacetylase: Tpet_0542.
Step 2: Acetyl phosphate <=> Acetate. ATP + Acetate <=> ADP + Acetyl phosphate (R00315, EC 2.7.2.1). Catalysed by acetate kinase: Tpet_0650.

The pathway described above: Taurine and hypotaurine metabolism - Thermotoga petrophila RKU-1
KEGG pathway tpt00430
Class: Metabolism > Metabolism of other amino acids

Modules complete in this genome
* Phosphate acetyltransferase-acetate kinase pathway, acetyl-CoA => acetate (M00579)
